AGORA2 Enterococcus casseliflavus EC20: Fructose and mannose metabolism
Organism: Enterococcus casseliflavus EC20
23 reactions and 50 genes.

1. ATP:erythritol 4-phosphotransferase (ETLPT)
   ATP + Erythritol ⇌ ADP + D-Erythritol 4-phosphate  (cytosol)
   Genes: ECBG_RS0115250 or glpK [WP_005225176.1]

2. Fucokinase (FK), EC 2.7.1.52
   ATP + L-fucose → ADP + L-Fucose 1-phosphate + H+  (cytosol)
   Genes: ECBG_RS0102930 or ECBG_RS0109045 or WP_015510358.1 or WP_015509619.1

3. mannitol-1-phosphate 5-dehydrogenase (M1PD), EC 1.1.1.17
   D-Mannitol 1-phosphate + NAD+ ⇌ D-Fructose 6-phosphate + H+ + NADH  (cytosol)
   Genes: (ECBG_RS0111545 or WP_015510629.1 or ECBG_RS0108000) or (ECBG_RS0111545 or WP_015510629.1 or ECBG_RS0108000)

4. ADP:D-fructose-6-phosphate 1-phosphotransferase (ADP1P)
   ADP + D-Fructose 6-phosphate ⇌ AMP + D-Fructose 1,6-bisphosphate + H+  (cytosol)
   Genes: ECBG_RS0108485 or WP_015510280.1

5. ITP:D-fructose-6-phosphate 1-phosphotransferase (ITPF6PT)
   D-Fructose 6-phosphate + ITP(3-) ⇌ D-Fructose 1,6-bisphosphate + H+ + IDP(3-)  (cytosol)
   Genes: ECBG_RS0109305 or ECBG_RS16380

6. D-Fructose-6-phosphate D-erythrose-4-phosphate-lyase (F6PE4PL), EC 4.1.2.22
   D-Fructose 6-phosphate + phosphate → Acetyl phosphate + D-Erythrose 4-phosphate + H2O  (cytosol)
   Genes: ECBG_RS0113840

7. Mannose-6-Phosphate Isomerase (MAN6PI), EC 5.3.1.8
   D-Mannose 6-phosphate ⇌ D-Fructose 6-phosphate  (cytosol)
   Genes: ECBG_RS0113690 or WP_015508864.1

8. sorbitol-6-phosphate dehydrogenase (SBTPD), EC 1.1.1.140
   NAD+ + D-Sorbitol 6-phosphate ⇌ D-Fructose 6-phosphate + H+ + NADH  (cytosol)
   Genes: (ECBG_RS0109205 or WP_015510220.1 or ECBG_RS0108990 or WP_015510347.1 or ECBG_RS0107125) or (ECBG_RS0108990 or ECBG_RS0107125 or WP_015510347.1 or WP_015510220.1 or ECBG_RS0109205)

9. UTP:D-Fructose-6-Phosphate 1-Phosphotransferase (r0191)
   D-Fructose 6-phosphate + UTP → D-Fructose 1,6-bisphosphate + H+ + UDP  (cytosol)
   Genes: ECBG_RS0109305 or ECBG_RS16380

10. Alpha-galactosidase (EC 3.2.1.22) (MANA4)
   H2O + mannotriose (beta-1,4) ⇌ D-Galactose + Melibiose  (cytosol)
   Genes: WP_015509362.1 or WP_015508932.1 or ECBG_RS0100465 or ECBG_RS0100945 or ECBG_RS0114315

11. mannitol:NAD+ 1-oxidoreductase (MNLOR)
   D-Mannitol + NAD+ ⇌ H+ + D-Mannose + NADH  (cytosol)
   Genes: WP_015509920.1 or WP_015510255.1 or WP_026008103.1

12. Hexokinase (D-Mannose:ATP) (HEX4), EC 2.7.1.1, 2.7.1.7
   ATP + D-Mannose → ADP + H+ + D-Mannose 6-phosphate  (cytosol)

13. Phosphomannomutase (PMANM), EC 5.4.2.8
   D-Mannose 1-phosphate ⇌ D-Mannose 6-phosphate  (cytosol)
   Genes: ECBG_RS0110010

14. L-rhamnose isomerase (RMI), EC 5.3.1.14
   L-Rhamnose ⇌ L-Rhamnulose  (cytosol)
   Genes: (WP_015509180.1 or ECBG_RS0116045) or (ECBG_RS0116045 or WP_015509180.1)

15. rhamnulokinase (RMK), EC 2.7.1.5
   ATP + L-Rhamnulose → ADP + H+ + L-Rhamnulose 1-phosphate  (cytosol)
   Genes: WP_015509179.1 or ECBG_RS0116040

16. Rhamnulose-1-phosphate aldolase (RMPA), EC 4.1.2.19
   L-Rhamnulose 1-phosphate ⇌ Dihydroxyacetone phosphate + (S)-lactaldehyde  (cytosol)
   Genes: (ECBG_RS0116050 or rhaD [WP_005234418.1]) or ECBG_RS0113840

17. D-Fructose 1-Phosphate D-Glyceraldehyde-3-Phosphate-Lyase (FBA2), EC 4.1.2.13
   D-Fructose 1-phosphate ⇌ Dihydroxyacetone phosphate + D-Glyceraldehyde  (cytosol)
   Genes: ECBG_RS0100280 or ECBG_RS0109015 or ECBG_RS0108730 or ECBG_RS0109770

18. Triokinase (TRIOK), EC 2.7.1.28
   ATP + D-Glyceraldehyde → ADP + Glyceraldehyde 3-phosphate + H+  (cytosol)
   Genes: WP_015509481.1 or ECBG_RS0101725

19. salicylaldehyde:NAD+ oxidoreductase (SCALDOR)
   H2O + NAD+ + Salicylaldehyde ⇌ 2 H+ + NADH + Salicylic acid, o-Hydroxybenzoic acid  (cytosol)
   Genes: WP_015510328.1 or ECBG_RS0108860

20. xylose isomerase (XYLI2), EC 5.3.1.5
   D-glucose ⇌ D-Fructose  (cytosol)
   Genes: (xylA [WP_005228447.1] or ECBG_RS0108575 or P0G38_RS02800 [WP_005228209.1]) or (ECBG_RS0106940 or WP_015510103.1)

21. Hexokinase (D-Fructose:ATP) (HEX7), EC 2.7.1.1, 2.7.1.4
   ATP + D-Fructose → ADP + D-Fructose 6-phosphate + H+  (cytosol)

22. Ketohexokinase (KHK), EC 2.7.1.3
   ATP + D-Fructose → ADP + D-Fructose 1-phosphate + H+  (cytosol)
   Genes: ECBG_RS0112875

23. UTP:D-Tagatose 6-phosphate 1-phosphotransferase (r0612)
   D-Tagatose 6-phosphate + UTP ⇌ H+ + D-Tagatose 1,6-biphosphate + UDP  (cytosol)
   Genes: ECBG_RS0109305 or ECBG_RS16380